Nicotinate and nicotinamide metabolism in Bacteroides thetaiotaomicron (metagenomic species pangenome msp_0011)
Subsystem of Gut microbiome atlas model msp_0011, a genome-scale metabolic model of Bacteroides thetaiotaomicron (metagenomic species pangenome msp_0011). It holds 18 reactions.
The model file names no subsystems; reactions are grouped by the subsystem or pathway that their identifiers have in BiGG, VMH, KEGG or MetaCyc, so a group may be only a fragment of its pathway.

reaction | equation | compartment | EC | gene rule | PMID
rxn00076: NAD+ phosphohydrolase | H2O + NAD → AMP + Nicotinamide ribonucleotide | cytosol | 3.6.1.22, 3.6.1.9 | - | -
rxn00105: ATP:nicotinamide-nucleotide adenylyltransferase | ATP + Nicotinamide ribonucleotide ⇌ NAD + PPi | cytosol | 2.7.7.1, 2.7.7.18 | - | -
rxn01669: Nicotinamide-D-ribonucleotide amidohydrolase | H2O + Nicotinamide ribonucleotide → NH3 + Nicotinate ribonucleotide | cytosol | 3.5.1.42 | - | -
rxn01265: Nicotinate D-ribonucleotide:pyrophosphate phosphoribosyltransferase | PPi + Nicotinate ribonucleotide ⇌ H+ + PRPP + Niacin | cytosol | 2.4.2.11 | - | -
rxn02402: Nicotinate-nucleotide:pyrophosphate phosphoribosyltransferase | CO2 + PPi + Nicotinate ribonucleotide ⇌ 2 H+ + PRPP + Quinolinate | cytosol | 2.4.2.19 | - | -
rxn01647: Nicotinate D-ribonucleoside:orthophosphate ribosyltransferase | Phosphate + Nicotinate D-ribonucleoside ⇌ Niacin + Ribose 1-phosphate | cytosol | 2.4.2.1 | - | -
rxn01646: N-Ribosylnicotinamide:orthophosphate ribosyltransferase | Phosphate + N-Ribosylnicotinamide ⇌ Nicotinamide + Ribose 1-phosphate | cytosol | 2.4.2.1 | - | -
rxn00938: Nicotinamide amidohydrolase | H2O + Nicotinamide → NH3 + Niacin | cytosol | 3.5.1.19 | - | -
rxn02155: ATP:nicotinamide-nucleotide adenylyltransferase | ATP + Nicotinate ribonucleotide ⇌ PPi + Deamido-NAD | cytosol | 2.7.7.1, 2.7.7.18 | - | -
rxn00190: Deamido-NAD+:L-glutamine amido-ligase (AMP-forming) | H2O + ATP + L-Glutamine + Deamido-NAD → NAD + PPi + AMP + L-Glutamate | cytosol | 6.3.5.1 | - | -
rxn02154: Deamino-NAD+ nucleotidohydrolase | H2O + Deamido-NAD → AMP + Nicotinate ribonucleotide | cytosol | 3.6.1.9, 3.6.1.22 | - | -
rxn02400: Nicotinate D-ribonucleotide phosphohydrolase | H2O + Nicotinate ribonucleotide → Phosphate + H+ + Nicotinate D-ribonucleoside | cytosol | 3.1.3.5 | - | -
rxn01670: Nicotinamide ribonucleotide phosphohydrolase | H2O + Nicotinamide ribonucleotide → Phosphate + H+ + N-Ribosylnicotinamide | cytosol | 3.1.3.5 | - | -
rxn00942: N-Ribosylnicotinamide ribohydrolase | H2O + N-Ribosylnicotinamide → H+ + D-Ribose + Nicotinamide | cytosol | 3.2.2.1 | - | -
rxn00077: ATP:NAD+ 2'-phosphotransferase | ATP + NAD → NADP + ADP | cytosol | 2.7.1.23 | - | -
rxn00338: L-aspartate oxidase | O2 + L-Aspartate → H2O2 + H+ + Iminoaspartate | cytosol | 1.4.3.16 | - | -
rxn02988: quinolinate synthase | Glycerone-phosphate + Iminoaspartate → 2 H2O + Phosphate + H+ + Quinolinate | cytosol | 2.5.1.72 | - | -
rxn02523: Pyrazinamidase | H2O + Maleamate → NH3 + Maleate | cytosol | 3.5.1.- | - | -